One subsystem of EMBL GEMs Neisseria sicca FDAARGOS 260, a genome-scale metabolic model of Neisseria sicca FDAARGOS 260: 22 reactions and 13 genes.
The model file names no subsystems; reactions are grouped by the subsystem or pathway that their identifiers have in BiGG, VMH, KEGG or MetaCyc, so a group may be only a fragment of its pathway.

1. Acetyl-CoA C-acyltransferase (decanoyl-CoA) (r), EC 2.3.1.9
   3-Oxododecanoyl-CoA + Coenzyme A → Acetyl-CoA + Decanoyl-CoA (n-C10:0CoA)  (cytosol)

2. Acetyl-CoA carboxylase, EC 6.4.1.2
   Acetyl-CoA + ATP + Bicarbonate → ADP + H+ + Malonyl-CoA + Phosphate  (cytosol)
   Genes: WP_003757188.1 and J7445_RS05085 [WP_039410222_1] and WP_080613363.1 and WP_080613868.1

3. Malonyl-CoA-ACP transacylase, EC 2.3.1.86
   Acyl carrier protein + Malonyl-CoA ⇌ Coenzyme A + Malonyl-[acyl-carrier protein]  (cytosol)
   Genes: WP_070441849.1 or (WP_039406310.1 and WP_070441849.1)

4. Fatty acid biosynthesis (n-C12:0)
   Acetoacetyl-ACP + 14 H+ + 4 Malonyl-[acyl-carrier protein] + 10 Nicotinamide adenine dinucleotide phosphate - reduced → 4 Acyl carrier protein + 4 CO2 + Dodecanoyl-ACP (n-C12:0ACP) + 5 H2O + 10 Nicotinamide adenine dinucleotide phosphate  (cytosol)
   Genes: fabZ [WP_003741990_1] and WP_070493481.1 and WP_080613634.1 and WP_080613742.1

5. Acetyl-CoA ACP transacylase, EC 2.3.1.86
   Acyl carrier protein + Acetyl-CoA ⇌ Acetyl-ACP + Coenzyme A  (cytosol)
   Genes: WP_070441840.1 or WP_080613634.1 or (WP_039406310.1 and WP_070441840.1)

6. Beta-ketoacyl-ACP synthase, EC 2.3.1.86
   Acetyl-ACP + H+ + Malonyl-[acyl-carrier protein] → Acyl carrier protein + Acetoacetyl-ACP + CO2  (cytosol)
   Genes: WP_070441840.1 or WP_080613634.1

7. Fatty acid biosynthesis (n-C14:0)
   Acetoacetyl-ACP + 17 H+ + 5 Malonyl-[acyl-carrier protein] + 12 Nicotinamide adenine dinucleotide phosphate - reduced → 5 Acyl carrier protein + 5 CO2 + 6 H2O + Myristoyl-ACP (n-C14:0ACP) + 12 Nicotinamide adenine dinucleotide phosphate  (cytosol)
   Genes: fabZ [WP_003741990_1] and WP_070493481.1 and WP_080613634.1 and WP_080613742.1

8. Fatty acid biosynthesis (n-C16:0)
   Acetoacetyl-ACP + 20 H+ + 6 Malonyl-[acyl-carrier protein] + 14 Nicotinamide adenine dinucleotide phosphate - reduced → 6 Acyl carrier protein + 6 CO2 + 7 H2O + 14 Nicotinamide adenine dinucleotide phosphate + Palmitoyl-ACP (n-C16:0ACP)  (cytosol)
   Genes: fabZ [WP_003741990_1] and WP_070493481.1 and WP_080613634.1 and WP_080613742.1

9. 3-hydroxy-myristoyl-ACP synthesis
   Dodecanoyl-ACP (n-C12:0ACP) + 2 H+ + Malonyl-[acyl-carrier protein] + Nicotinamide adenine dinucleotide phosphate - reduced → (R)-3-Hydroxytetradecanoyl-[acyl-carrier protein] + Acyl carrier protein + CO2 + Nicotinamide adenine dinucleotide phosphate  (cytosol)
   Genes: WP_080613634.1 and WP_080613742.1

10. Beta-ketoacyl-ACP synthase (2), EC 2.3.1.180
   Acetyl-CoA + H+ + Malonyl-[acyl-carrier protein] → Acetoacetyl-ACP + CO2 + Coenzyme A  (cytosol)
   Genes: WP_070441840.1 or WP_080613634.1

11. Malonyl-ACP decarboxylase, EC 4.1.1.87
   H+ + Malonyl-[acyl-carrier protein] → Acetyl-ACP + CO2  (cytosol)
   Genes: WP_070441840.1 or WP_080613634.1

12. Acyl-CoA dehydrogenase (decanoyl-CoA), EC 1.3.99.3
   Decanoyl-CoA (n-C10:0CoA) + Flavin adenine dinucleotide oxidized ⇌ Trans-Dec-2-enoyl-CoA + Flavin adenine dinucleotide reduced  (cytosol)
   Genes: WP_080613533.1

13. Acyl-CoA dehydrogenase (butanoyl-CoA), EC 1.3.99.3
   Butanoyl-CoA + Flavin adenine dinucleotide oxidized ⇌ Crotonoyl-CoA + Flavin adenine dinucleotide reduced  (cytosol)
   Genes: WP_080613533.1

14. Acyl-CoA dehydrogenase (hexanoyl-CoA), EC 1.3.99.3
   Flavin adenine dinucleotide oxidized + Hexanoyl-CoA (n-C6:0CoA) ⇌ Flavin adenine dinucleotide reduced + Trans-Hex-2-enoyl-CoA  (cytosol)
   Genes: WP_080613533.1

15. Acyl-CoA dehydrogenase (dodecanoyl-CoA), EC 1.3.99.3
   Dodecanoyl-CoA (n-C12:0CoA) + Flavin adenine dinucleotide oxidized → Trans-Dodec-2-enoyl-CoA + Flavin adenine dinucleotide reduced  (cytosol)
   Genes: WP_080613533.1

16. 3-hydroxyacyl-CoA dehydratase (3-hydroxydodecanoyl-CoA), EC 4.2.1.74
   (S)-3-Hydroxydodecanoyl-CoA ⇌ Trans-Dodec-2-enoyl-CoA + H2O  (cytosol)

17. Acyl-CoA dehydrogenase (tetradecanoyl-CoA), EC 1.3.99.3
   Flavin adenine dinucleotide oxidized + Tetradecanoyl-CoA (n-C14:0CoA) ⇌ Flavin adenine dinucleotide reduced + Trans-Tetradec-2-enoyl-CoA  (cytosol)
   Genes: WP_080613533.1

18. Acyl-CoA dehydrogenase (hexadecanoyl-CoA), EC 1.3.99.3
   Flavin adenine dinucleotide oxidized + Palmitoyl-CoA (n-C16:0CoA) ⇌ Flavin adenine dinucleotide reduced + Trans-Hexadec-2-enoyl-CoA  (cytosol)
   Genes: WP_080613533.1

19. Acyl-CoA dehydrogenase (octadecanoyl-CoA)
   Flavin adenine dinucleotide oxidized + Stearoyl-CoA (n-C18:0CoA) ⇌ Flavin adenine dinucleotide reduced + Trans-Octadec-2-enoyl-CoA  (cytosol)
   Genes: WP_080613533.1

20. 3-hydroxyacyl-CoA dehydrogenase (3-oxododecanoyl-CoA), EC 1.1.1.35
   3-Oxododecanoyl-CoA + H+ + Nicotinamide adenine dinucleotide - reduced ⇌ (S)-3-Hydroxydodecanoyl-CoA + Nicotinamide adenine dinucleotide  (cytosol)

21. CDP-Diacylglycerol pyrophostatase (Ecoli)
   H2O + 0.02 CDPdiacylglycerol (E coli) → CMP + 2 H+ + 0.02 Phosphatidate (E.coli)  (cytosol)

22. CDP-Diacylglycerol synthetase (Ecoli)
   CTP + H+ + 0.02 Phosphatidate (E.coli) ⇌ Diphosphate + 0.02 CDPdiacylglycerol (E coli)  (cytosol)
   Genes: WP_009312626.1

Genes: WP_003757188.1, J7445_RS05085, WP_080613363.1, WP_080613868.1, WP_080613533.1, WP_070441840.1, WP_080613634.1, WP_039406310.1, fabZ, WP_070493481.1, WP_080613742.1, WP_009312626.1, WP_070441849.1

Subsystem: Membrane Lipid Metabolism